Ascorbate and aldarate metabolism in Brevibacterium linens
Subsystem of KBase model GCF_001606005.1, a genome-scale metabolic model of Brevibacterium linens. It holds 5 reactions and 3 genes.
The model file names no subsystems; reactions are grouped by the subsystem or pathway that their identifiers have in BiGG, VMH, KEGG or MetaCyc, so a group may be only a fragment of its pathway.

1. L-gulono-1,4-lactone:oxygen 2-oxidoreductase (rxn02279_c0), EC 1.1.3.8
   O2 + L-Gulonolactone → H2O2 + L-xylo-Hexulonolactone  (cytosol)
   Genes: A2T55_RS17020
   KEGG R03184

2. rxn00449 (rxn00449_c0), EC 1.1.3.8
   L-Ascorbate + H+ ⇌ L-xylo-Hexulonolactone  (cytosol)
   Genes: A2T55_RS17020
   KEGG R00647

3. D-glucarate hydro-lyase (rxn07845_c0), EC 4.2.1.40
   D-Glucarate → H2O + 2-Dehydro-3-deoxy-D-glucarate  (cytosol)
   Genes: A2T55_RS01755
   KEGG R08056

4. D-Glucarate hydro-lyase (rxn01989_c0), EC 4.2.1.40
   D-Glucarate → H2O + 5-Dehydro-4-deoxy-D-glucarate  (cytosol)
   Genes: A2T55_RS01755
   KEGG R02752

5. 5-Dehydro-4-deoxy-D-glucarate hydro-lyase (decarboxylating) (rxn01634_c0), EC 4.2.1.41
   H+ + 5-Dehydro-4-deoxy-D-glucarate → H2O + CO2 + 2,5-Dioxopentanoate  (cytosol)
   Genes: A2T55_RS01745
   KEGG R02279

Genes: A2T55_RS17020, A2T55_RS01745, A2T55_RS01755